Glycolysis/gluconeogenesis in Escherichia coli O104 H4 str 11 4632 C3
Subsystem of AGORA2 Escherichia coli O104 H4 str 11 4632 C3, a genome-scale metabolic model of Escherichia coli O104 H4 str 11 4632 C3, version 2.01. It holds 38 reactions and 70 genes.

reaction | equation | compartment | EC | gene rule | PMID
6-phospho-beta-glucosidase | H2O + Salicin 6-phosphate → 2-(Hydroxymethyl)phenol + D-Glucose 6-phosphate | cytosol | 3.2.1.86 | WP_000643236.1 or WP_001387034.1 or EUMG_RS00930 or WP_000078722.1 or WP_000012618.1 or EUMG_RS17735 or WP_000110337.1 or EUMG_RS12925 | -
alpha-D-Glucose 6-phosphate ketol-isomerase | D-Glucose 6-phosphate ⇌ beta-D-glucose 6-phosphate | cytosol | 5.3.1.9 | EUMG_RS11360 or WP_000789986.1 | -
beta-D-Glucose 6-phosphate ketol-isomerase | beta-D-glucose 6-phosphate ⇌ D-Fructose 6-phosphate | cytosol | 5.3.1.9 | EUMG_RS11360 or WP_000789986.1 | -
Phosphofructokinase | ATP + D-Fructose 6-phosphate → ADP + D-Fructose 1,6-bisphosphate + H+ | cytosol | 2.7.1.11 | 1068619.3.232_23.peg or 1068619.3.2747_22.peg | -
Fructose-Bisphosphate Aldolase | D-Fructose 1,6-bisphosphate ⇌ Dihydroxyacetone phosphate + Glyceraldehyde 3-phosphate | cytosol | 4.1.2.13 | 1068619.3.1548_5.peg or 1068619.3.699_4.peg | -
Triose-Phosphate Isomerase | Dihydroxyacetone phosphate ⇌ Glyceraldehyde 3-phosphate | cytosol | 5.3.1.1 | 1068619.3.2750_45.peg | -
Glyceraldehyde-3-Phosphate Dehydrogenase | Glyceraldehyde 3-phosphate + NAD+ + phosphate ⇌ 3-Phospho-D-glyceroyl phosphate + H+ + NADH | cytosol | 1.2.1.12, 1.2.1.59 | 1068619.3.4980_11.peg | -
Acylphosphatase | 3-Phospho-D-glyceroyl phosphate + H2O → 3-Phospho-D-glycerate + H+ + phosphate | cytosol | 3.6.1.7 | EUMG_RS04410 | -
Phosphoglycerate Kinase | 3-Phospho-D-glycerate + ATP ⇌ 3-Phospho-D-glyceroyl phosphate + ADP | cytosol | 2.7.2.3 | 1068619.3.1549_30.peg | -
Diphosphoglyceromutase | 3-Phospho-D-glyceroyl phosphate ⇌ 2,3-bisphosphonato-D-glycerate(5-) + H+ | cytosol | 5.4.2.4 | EUMG_RS21890 | -
Phosphoglycerate Mutase | D-Glycerate 2-phosphate ⇌ 3-Phospho-D-glycerate | cytosol | 5.4.2.1, 5.4.2.11, 5.4.2.12 | 1068619.3.3299_33.peg or 1068619.3.4062_33.peg | -
Fructose-Bisphosphatase | D-Fructose 1,6-bisphosphate + H2O → D-Fructose 6-phosphate + phosphate | cytosol | 3.1.3.11 | 1068619.3.1558_10.peg or 1068619.3.2756_10.peg or 1068619.3.3100_8.peg | -
Glucose-6-Phosphate Isomerase | D-Glucose 6-phosphate ⇌ D-Fructose 6-phosphate | cytosol | 5.3.1.9 | 1068619.3.2856_27.peg | -
phosphoglucomutase | beta D-Glucose 1-phosphate ⇌ beta-D-glucose 6-phosphate | cytosol | 5.4.2.2 | (EUMG_RS01830 or WP_000775799.1) or (WP_000775799.1 or EUMG_RS01830) | -
Phosphoglucomutase | D-Glucose 1-phosphate ⇌ D-Glucose 6-phosphate | cytosol | 5.4.2.2, 5.4.2.5, 5.4.2.8 | (WP_000974363.1 or EUMG_RS06050) or (WP_000775799.1 or EUMG_RS01830) | -
Salicin 6 phosphate glucohydrolase | H2O + Salicin 6-phosphate → 2-(Hydroxymethyl)phenol + beta-D-glucose 6-phosphate | cytosol | 3.2.1.86 | EUMG_RS18730 or (WP_000110337.1 or WP_000012618.1 or EUMG_RS17735 or EUMG_RS12925 or EUMG_RS00930 or WP_000643236.1 or WP_001387034.1 or WP_000078722.1) or (EUMG_RS12925 or WP_000110337.1 or WP_000012618.1 or EUMG_RS17735 or WP_000078722.1 or EUMG_RS00930 or WP_001387034.1 or WP_000643236.1) | -
Arbutin 6-phosphate glucohydrolase | Arbutin 6-phosphate + H2O → D-Glucose 6-phosphate + Hydroquinone | cytosol | 3.2.1.86 | WP_000078722.1 or WP_000643236.1 or WP_001387034.1 or EUMG_RS00930 or EUMG_RS12925 or EUMG_RS17735 or WP_000012618.1 or WP_000110337.1 | -
Arbutin 6-phosphate glucohydrolase | Arbutin 6-phosphate + H2O → beta-D-glucose 6-phosphate + Hydroquinone | cytosol | 3.2.1.86 | EUMG_RS18730 or (EUMG_RS00930 or WP_001387034.1 or WP_000643236.1 or WP_000078722.1 or WP_000110337.1 or WP_000012618.1 or EUMG_RS17735 or EUMG_RS12925) or (WP_000078722.1 or EUMG_RS00930 or WP_001387034.1 or WP_000643236.1 or EUMG_RS12925 or WP_000110337.1 or WP_000012618.1 or EUMG_RS17735) | -
alpha-D-Hexose 1-phosphate 1,6-phosphomutase | alpha-D-Hexose 1-phosphate ⇌ alpha-D-Hexose 6-phosphate | cytosol | - | WP_000775799.1 or EUMG_RS01830 | -
alcohol dehydrogenase (ethanol) | Ethanol + NAD+ ⇌ Acetaldehyde + H+ + NADH | cytosol | 1.1.1.1, 1.1.1.71 | (EUMG_RS07680 or EUMG_RS01215 or EUMG_RS28730 or EUMG_RS13840 or EUMG_RS10000 or WP_000737352.1 or EUMG_RS12110 or WP_001386983.1 or EUMG_RS02495 or WP_000061766.1) or (WP_001386983.1 or EUMG_RS12110 or EUMG_RS02495 or WP_000061766.1 or WP_000737352.1 or EUMG_RS28730 or EUMG_RS01215 or EUMG_RS10000 or EUMG_RS13840 or EUMG_RS07680) | -
Aldehyde Dehydrogenase (Acetaldehyde, NAD) | Acetaldehyde + H2O + NAD+ → Acetate + 2 H+ + NADH | cytosol | 1.2.1.3, 1.2.1.5 | WP_000153502.1 or WP_001075711.1 or WP_000183978.1 or WP_000115944.1 | -
Acetyl Coenzyme A Synthetase | Acetate + ATP + CoA → Acetyl-CoA + AMP + Diphosphate | cytosol | 6.2.1.1 | WP_000078239.1 or EUMG_RS11130 | -
pyruvate dehydrogenase (dihydrolipoamide) reversible | S-Acetyldihydrolipoamide + CoA ⇌ Acetyl-CoA + dihydrolipoamide | cytosol | 2.3.1.12 | EUMG_RS08815 | -
pyruvate dehydrogenase (dihydrolipoamide dehydrogenase) | dihydrolipoamide + NAD+ → H+ + lipoamide + NADH | cytosol | 1.8.1.4 | EUMG_RS08810 or EUMG_RS08810 or EUMG_RS07800 | -
aldehyde dehydrogenase D glyceraldehyde NAD | D-Glyceraldehyde + H2O + NAD+ → D-glycerate + 2 H+ + NADH | cytosol | - | WP_000183978.1 or WP_000115944.1 or WP_000153502.1 or WP_001075711.1 | -
6-phospho-beta-glucosidase | 6-Phospho-beta-D-glucosyl-(1,4)-D-glucose + H2O → D-Glucose 6-phosphate + D-glucose | cytosol | 3.2.1.86 | (WP_000078722.1 or EUMG_RS00930 or WP_000643236.1 or WP_001387034.1 or EUMG_RS12925 or WP_000110337.1 or EUMG_RS17735 or WP_000012618.1) or (WP_000110337.1 or EUMG_RS17735 or WP_000012618.1 or EUMG_RS12925 or EUMG_RS00930 or WP_000643236.1 or WP_001387034.1 or WP_000078722.1) | -
aldose 1-epimerase (glucose), reversible | beta D-glucose ⇌ D-glucose | cytosol | 5.1.3.3 | (EUMG_RS05765 or EUMG_RS12095) or EUMG_RS05750 | -
Hexokinase (D-Glucose:ATP) | ATP + D-glucose → ADP + D-Glucose 6-phosphate + H+ | cytosol | 2.7.1.1, 2.7.1.2 | EUMG_RS20180 or WP_000170346.1 | -
Enolase | D-Glycerate 2-phosphate ⇌ H2O + Phosphoenolpyruvate | cytosol | 4.2.1.11 | 1068619.3.1385_3.peg | -
Pyruvate Kinase | ADP + H+ + Phosphoenolpyruvate → ATP + Pyruvate | cytosol | 2.7.1.40 | 1068619.3.131_36.peg or 1068619.3.374_36.peg | -
L-Lactate Dehydrogenase | L-lactate + NAD+ ⇌ H+ + NADH + Pyruvate | cytosol | 1.1.1.27 | EUMG_RS13740 or EUMG_RS13740 | -
phosphoenolpyruvate synthase | ATP + H2O + Pyruvate → AMP + 2 H+ + Phosphoenolpyruvate + phosphate | cytosol | 2.7.9.2 | WP_000069375.1 or EUMG_RS24215 | -
fructose-1-phosphate kinase | ATP + D-Fructose 1-phosphate → ADP + D-Fructose 1,6-bisphosphate + H+ | cytosol | 2.7.1.56 | (unknown gene and (WP_000091263.1 or EUMG_RS21320)) or (EUMG_RS05760 or WP_000053415.1) | -
Glucose-1-phosphatase, irreversible | D-Glucose 1-phosphate + H2O → D-glucose + phosphate | cytosol | - | EUMG_RS04240 | -
glucose-1-phosphate adenylyltransferase | ATP + D-Glucose 1-phosphate + H+ → ADP alpha-D-glucoside(2-) + Diphosphate | cytosol | 2.7.7.27 | unknown gene and (EUMG_RS14775 or WP_000253975.1) | -
ATPD-glucose 6-phosphotransferase | ATP + beta D-glucose → ADP + beta-D-glucose 6-phosphate + H+ | cytosol | 2.7.1.1 | WP_000170346.1 or EUMG_RS20180 | -
3-Phospho-D-erythronate hydro-lyase | 3-Phospho-D-erythronate ⇌ H2O + Phosphoenol-4-deoxy-3-tetrulosonate | cytosol | - | EUMG_RS20895 or WP_001255609.1 | -
Phosphofructokinase | ATP + D-Tagatose 6-phosphate → ADP + H+ + D-Tagatose 1,6-biphosphate | cytosol | 2.7.1.11 | (unknown gene and (WP_000091263.1 or EUMG_RS21320)) or EUMG_RS11915 or (EUMG_RS05760 or WP_000053415.1) | -